akk_GCF_026072915.1 (Zhangjyfree/fast-mic-manuscript): CDP-6-deoxy-D-gulose biosynthesis
Organism: an organism or community that the file does not name
5 reactions and 1 gene.

1. alpha-D-Glucose 1-phosphate 1,6-phosphomutase (rxn00704_c0), EC 5.4.2.2
   Glucose-1-phosphate <=> D-glucose-6-phosphate  (cytosol)
   Genes: NZ_AP025943_1_1780

2. D-Ribose 1,5-phosphomutase (rxn00778_c0), EC 5.4.2.2
   Ribose 1-phosphate <=> ribose-5-phosphate  (cytosol)
   Genes: NZ_AP025943_1_1780

3. alpha-D-Hexose 1-phosphate 1,6-phosphomutase (rxn02379_c0), EC 5.4.2.2
   alpha-D-Hexose 1-phosphate <=> alpha-D-Hexose 6-phosphate  (cytosol)
   Genes: NZ_AP025943_1_1780

4. alpha-D-glucose 1,6-phosphomutase (rxn12204_c0), EC 5.4.2.2
   Glucose-1-phosphate <=> beta-D-Glucose 6-phosphate  (cytosol)
   Genes: NZ_AP025943_1_1780

5. D-Ribose 1,5-phosphomutase (rxn15115_c0), EC 5.4.2.2
   Ribose 1-phosphate <=> alpha-D-Ribose 5-phosphate  (cytosol)
   Genes: NZ_AP025943_1_1780